Inositol phosphate metabolism in Escherichia coli KTE88
Subsystem of AGORA2 Escherichia coli KTE88, a genome-scale metabolic model of Escherichia coli KTE88, version 2.01. It holds 13 reactions and 11 genes.

- H2O + 1-phosphatidyl-1D-myo-inositol 3,4-bisphosphate(5-) → 1-phosphatidyl-1D-myo-inositol 3-phosphate(3-) + phosphate in the cytosol. 1-Phosphatidyl-1D-Myo-Inositol-3, 4-Bisphosphate 4-Phosphohydrolase (EC 3.1.3.66), encoded by WGS_RS02735.
- H2O + 1-phosphatidyl-1D-myo-inositol 3,4-bisphosphate(5-) → 1-phosphatidyl-1D-myo-inositol 4-phosphate(3-) + phosphate in the cytosol. Phosphatidylinositol-3, 4, 5-Trisphosphate 3-Phosphatase (EC 3.1.3.67), encoded by WP_000106820.1.
- ATP + 1-phosphatidyl-1D-myo-inositol 4-phosphate(3-) ⇌ ADP + H+ + phosphatidylinositol 4,5-bisphosphate in the cytosol. ATP:1-phosphatidyl-1D-myo-inositol-4-phosphate 5-phosphotransferase, encoded by WP_000818618.1 or WP_000193393.1.
- H2O + 1-phosphatidyl-1D-myo-inositol 3,4,5-trisphosphate(7-) ⇌ phosphatidylinositol 4,5-bisphosphate + phosphate in the cytosol. Phosphatidylinositol-3,4,5-trisphosphate 3-phosphohydrolase, encoded by WP_000491481.1.
- H2O + 1D-myo-Inositol 1,3-bisphosphate → 1D-myo-inositol 1-phosphate(2-) + phosphate in the cytosol. Inositol-1, 3-Bisphosphate 3-Phosphatase (EC 3.1.3.64), encoded by WP_000106820.1.
- H2O + 1D-myo-inositol 1-phosphate(2-) → myo-inositol + phosphate in the cytosol. Myo-Inositol 1-Phosphatase (EC 3.1.3.25), encoded by WGS_RS11625.
- ATP + 1D-myo-inositol 1,4,5-trisphosphate(6-) → ADP + H+ + 1D-myo-inositol 1,3,4,5-tetrakisphosphate(8-) in the cytosol. Inositol-1, 4, 5-Trisphosphate 3-Kinase, encoded by WGS_RS19280 or WP_000570557.1.
- H2O + 1D-myo-inositol 1,3,4,5-tetrakisphosphate(8-) → 1D-myo-inositol 1,3,4-trisphosphate(6-) + phosphate in the cytosol. Inositol-1, 3, 4, 5-Trisphosphate 5-Phosphatase, encoded by WP_000589432.1.
- H2O + 1D-myo-inositol 1,4,5-trisphosphate(6-) → (1R,2R,3R,4R,5R,6S)-2,3,5,6-tetrahydroxy-4-(phosphonatooxy)cyclohexyl phosphate + phosphate in the cytosol. Inositol-1, 4, 5-Trisphosphate 5-Phosphatase, encoded by WP_000589432.1.
- H2O + 1D-myo-Inositol 3,4-bisphosphate → 1D-myo-inositol 3-phosphate(2-) + phosphate in the cytosol. Inositol-3, 4-Bisphosphate 4-Phosphatase (EC 3.1.3.66), encoded by WGS_RS02735.
- H2O + 1D-myo-inositol 3-phosphate(2-) → myo-inositol + phosphate in the cytosol. Myo-Inositol 3-Phosphatase (EC 3.1.3.25), encoded by WGS_RS11625.
- H2O + 1D-myo-inositol 4-phosphate(2-) → myo-inositol + phosphate in the cytosol. Myo-Inositol 4-Phosphatase (EC 3.1.3.25), encoded by WGS_RS11625.
- H2O + myo-inositol hexakisphosphate(12-) ⇌ myo-inositol 1,3,4,5,6-pentakisphosphate(10-) + phosphate in the cytosol. myo-Inositol-hexakisphosphate 6-phosphohydrolase, encoded by WP_001132964.1 or WGS_RS01615.